Reactions with no subsystem in an organism or community that the file does not name (part 24 of 112)
Subsystem of pcSecKmarx (edkerk/pcSecYeastSpecies), a genome-scale metabolic model of an organism or community that the file does not name. It holds 17112 reactions and 738 genes.

- GDP-alpha-D-mannose[Golgi] + KLMA 20798 M8 GNG G3[Golgi] -> GDP[Golgi] + KLMA 20798 M8 GNG G4[Golgi] in the Golgi. KLMA 20798 M8 GLNG Golgi N linked glycosylation II sec Mnn1p Mnn2p Mnn5p complex, no gene assigned.
- KLMA 20798 M8 GNG G4[Golgi] -> KLMA 20798 M8 GNG G4 mature[Golgi] in the Golgi. KLMA_20798_M8_GNG_G4 Mature, no gene assigned.
- KLMA 20808 peptide -> KLMA 20808 folding in the mitochondrion. KLMA_20808 folding into m, no gene assigned.
- KLMA 20808 folding -> KLMA 20808 misfolding in the mitochondrion. KLMA_20808 Misfolding, no gene assigned.
- KLMA 20808 misfolding -> KLMA 20808 subunit in the mitochondrion. KLMA_20808 Misfolding, no gene assigned.
- KLMA_20811_M9_misf -> KLMA_20811_M9_misf_G1 in the endoplasmic reticulum. KLMA 20811 M9 ERAD2B, no gene assigned.
- KLMA_20811_M9_misf_G3 -> KLMA_20811_M9_misf_G4 in the endoplasmic reticulum. KLMA 20811 M9 GPImisfoldII, no gene assigned.
- KLMA_20811_M9_misf_G4 -> KLMA_20811_M9_misf_G5 in the endoplasmic reticulum. KLMA_20811_M9_Survaliancecplx formation of misfoled protein_Yos9p_Hrd3p_Hrd1p_Usa1p_Der1p, no gene assigned.
- KLMA 20811 misfolding -> KLMA 20811 subunit in the cytoplasm. KLMA_20811_degradation_misfolding_c, no gene assigned.
- 555 ATP + 555 H2O + KLMA 20811 subunit -> 555 H+ + 555 ADP + 555 phosphate + 25 L-glycine + 23 L-serine + 36 L-glutamate + 8 L-glutamine + 24 L-aspartate + 30 L-alanine + 24 L-asparagine + 14 L-arginine + 24 L-threonine + L-cysteine + 7 L-tryptophan + 11 L-methionine + 35 L-leucine + 25 L-valine + 30 L-isoleucine + 40 L-lysine + 16 L-proline + 10 L-histidine + 23 L-phenylalanine + 22 L-tyrosine in the cytoplasm. r_KLMA_20811_subunit_degradation, no gene assigned.
- KLMA_20811_M9_misf -> KLMA_20811_M9_misf2 in the endoplasmic reticulum. KLMA 20811 M9 cycle accumulation, no gene assigned.
- GDP-alpha-D-mannose[Golgi] + KLMA 20811 M8[Golgi] -> GDP[Golgi] + KLMA 20811 M8 GNG G1[Golgi] in the Golgi. KLMA 20811 M8 GLNG Golgi N linked glycosylation I sec Och1p complex, no gene assigned.
- GDP-alpha-D-mannose[Golgi] + KLMA 20811 M8 GNG G1[Golgi] -> GDP[Golgi] + KLMA 20811 M8 GNG G2[Golgi] in the Golgi. KLMA 20811 M8 GLNG Golgi N linked glycosylation II sec MPOLI complex, no gene assigned.
- 7.8 GDP-alpha-D-mannose[Golgi] + KLMA 20811 M8 GNG G2[Golgi] -> 7.8 GDP[Golgi] + KLMA 20811 M8 GNG G3[Golgi] in the Golgi. KLMA 20811 M8 GLNG Golgi N linked glycosylation III sec MPoLII complex, no gene assigned.
- GDP-alpha-D-mannose[Golgi] + KLMA 20811 M8 GNG G3[Golgi] -> GDP[Golgi] + KLMA 20811 M8 GNG G4[Golgi] in the Golgi. KLMA 20811 M8 GLNG Golgi N linked glycosylation II sec Mnn1p Mnn2p Mnn5p complex, no gene assigned.
- KLMA 20811 M8 GNG G4[Golgi] -> KLMA 20811 M8 GNG G4 mature[Golgi] in the Golgi. KLMA_20811_M8_GNG_G4 Mature, no gene assigned.
- KLMA 20817 peptide -> KLMA 20817 folding in the mitochondrion. KLMA_20817 folding into m, no gene assigned.
- KLMA 20817 folding -> KLMA 20817 misfolding in the mitochondrion. KLMA_20817 Misfolding, no gene assigned.
- KLMA 20817 misfolding -> KLMA 20817 subunit in the mitochondrion. KLMA_20817 Misfolding, no gene assigned.
- KLMA_20826_OG_M1_M9_misf -> KLMA_20826_OG_M1_M9_misf_G1 in the endoplasmic reticulum. KLMA 20826 OG M1 M9 ERAD2B, no gene assigned.
- KLMA_20826_OG_M1_M9_misf_G3 -> KLMA_20826_OG_M1_M9_misf_G4 in the endoplasmic reticulum. KLMA 20826 OG M1 M9 GPImisfoldII, no gene assigned.
- KLMA_20826_OG_M1_M9_misf_G4 -> KLMA_20826_OG_M1_M9_misf_G5 in the endoplasmic reticulum. KLMA_20826_OG_M1_M9_Survaliancecplx formation of misfoled protein_Yos9p_Hrd3p_Hrd1p_Usa1p_Der1p, no gene assigned.
- KLMA 20826 misfolding -> KLMA 20826 subunit in the cytoplasm. KLMA_20826_degradation_misfolding_c, no gene assigned.
- 635 ATP + 635 H2O + KLMA 20826 subunit -> 635 H+ + 635 ADP + 635 phosphate + 33 L-glycine + 50 L-serine + 22 L-glutamate + 13 L-glutamine + 18 L-aspartate + 31 L-alanine + 23 L-asparagine + 15 L-arginine + 26 L-threonine + 9 L-cysteine + 17 L-tryptophan + 19 L-methionine + 47 L-leucine + 35 L-valine + 36 L-isoleucine + 27 L-lysine + 14 L-proline + 8 L-histidine + 25 L-phenylalanine + 22 L-tyrosine in the cytoplasm. r_KLMA_20826_subunit_degradation, no gene assigned.
- KLMA_20826_OG_M1_M9_misf -> KLMA_20826_OG_M1_M9_misf2 in the endoplasmic reticulum. KLMA 20826 OG M1 M9 cycle accumulation, no gene assigned.
- 4 GDP-alpha-D-mannose[Golgi] + KLMA 20826 OG M1 M8[Golgi] -> 4 GDP[Golgi] + KLMA 20826 OG M1 M8 GNG G1[Golgi] in the Golgi. KLMA 20826 OG M1 M8 GLNG Golgi N linked glycosylation I sec Och1p complex, no gene assigned.
- 4 GDP-alpha-D-mannose[Golgi] + KLMA 20826 OG M1 M8 GNG G1[Golgi] -> 4 GDP[Golgi] + KLMA 20826 OG M1 M8 GNG G2[Golgi] in the Golgi. KLMA 20826 OG M1 M8 GLNG Golgi N linked glycosylation II sec MPOLI complex, no gene assigned.
- 31.2 GDP-alpha-D-mannose[Golgi] + KLMA 20826 OG M1 M8 GNG G2[Golgi] -> 31.2 GDP[Golgi] + KLMA 20826 OG M1 M8 GNG G3[Golgi] in the Golgi. KLMA 20826 OG M1 M8 GLNG Golgi N linked glycosylation III sec MPoLII complex, no gene assigned.
- 4 GDP-alpha-D-mannose[Golgi] + KLMA 20826 OG M1 M8 GNG G3[Golgi] -> 4 GDP[Golgi] + KLMA 20826 OG M1 M8 GNG G4[Golgi] in the Golgi. KLMA 20826 OG M1 M8 GLNG Golgi N linked glycosylation II sec Mnn1p Mnn2p Mnn5p complex, no gene assigned.
- 3 GDP-alpha-D-mannose[Golgi] + KLMA 20826 OG M1 M8 GNG G4[Golgi] -> 3 GDP[Golgi] + KLMA 20826 OG M1 M8 GNG G4 GOG G1[Golgi] in the Golgi. KLMA 20826 OG M1 M8 GNG G4 GLOG Golgi O linked manosylation I sec Kre2p ktr1p ktr3p complex, no gene assigned.
- 2 GDP-alpha-D-mannose[Golgi] + KLMA 20826 OG M1 M8 GNG G4 GOG G1[Golgi] -> 2 GDP[Golgi] + KLMA 20826 OG M1 M8 GNG G4 GOG G2[Golgi] in the Golgi. KLMA 20826 OG M1 M8 GNG G4 GLOG Golgi O linked manosylation II sec Mnn1p complex, no gene assigned.
- KLMA 20826 OG M1 M8 GNG G4 GOG G2[Golgi] -> KLMA 20826 OG M1 M8 GNG G4 GOG G2 mature[Golgi] in the Golgi. KLMA_20826_OG_M1_M8_GNG_G4_GOG_G2 Mature, no gene assigned.
- PDI-ox + KLMA_20829_Kar2ATPcplx -> PDI + KLMA_20829_DSB in the endoplasmic reticulum. KLMA_20829_DSB_PDI_II_PDI1_ERV2_Ero1p_complex Formation of folding complex with Kar2ATP and disulfide bond formation, no gene assigned.
- KLMA_20829_DSB_M9_misf_G3 -> KLMA_20829_DSB_M9_misf_G4 in the endoplasmic reticulum. KLMA 20829 DSB M9 GPImisfoldII, no gene assigned.
- KLMA_20829_DSB_M9_misf_G4 -> KLMA_20829_DSB_M9_misf_G5 in the endoplasmic reticulum. KLMA_20829_DSB_M9_Survaliancecplx formation of misfoled protein_Yos9p_Hrd3p_Hrd1p_Usa1p_Der1p, no gene assigned.
- KLMA 20829 misfolding -> KLMA 20829 subunit in the cytoplasm. KLMA_20829_degradation_misfolding_c, no gene assigned.
- 591 ATP + 591 H2O + KLMA 20829 subunit -> 591 H+ + 591 ADP + 591 phosphate + 25 L-glycine + 45 L-serine + 34 L-glutamate + 18 L-glutamine + 26 L-aspartate + 21 L-alanine + 36 L-asparagine + 16 L-arginine + 27 L-threonine + 8 L-cysteine + 6 L-tryptophan + 3 L-methionine + 54 L-leucine + 14 L-valine + 18 L-isoleucine + 22 L-lysine + 17 L-proline + 12 L-histidine + 25 L-phenylalanine + 29 L-tyrosine in the cytoplasm. r_KLMA_20829_subunit_degradation, no gene assigned.
- 9 GDP-alpha-D-mannose[Golgi] + KLMA 20829 DSB M8[Golgi] -> 9 GDP[Golgi] + KLMA 20829 DSB M8 GNG G1[Golgi] in the Golgi. KLMA 20829 DSB M8 GLNG Golgi N linked glycosylation I sec Och1p complex, no gene assigned.
- 9 GDP-alpha-D-mannose[Golgi] + KLMA 20829 DSB M8 GNG G1[Golgi] -> 9 GDP[Golgi] + KLMA 20829 DSB M8 GNG G2[Golgi] in the Golgi. KLMA 20829 DSB M8 GLNG Golgi N linked glycosylation II sec MPOLI complex, no gene assigned.
- 70.2 GDP-alpha-D-mannose[Golgi] + KLMA 20829 DSB M8 GNG G2[Golgi] -> 70.2 GDP[Golgi] + KLMA 20829 DSB M8 GNG G3[Golgi] in the Golgi. KLMA 20829 DSB M8 GLNG Golgi N linked glycosylation III sec MPoLII complex, no gene assigned.
- 9 GDP-alpha-D-mannose[Golgi] + KLMA 20829 DSB M8 GNG G3[Golgi] -> 9 GDP[Golgi] + KLMA 20829 DSB M8 GNG G4[Golgi] in the Golgi. KLMA 20829 DSB M8 GLNG Golgi N linked glycosylation II sec Mnn1p Mnn2p Mnn5p complex, no gene assigned.
- KLMA 20829 DSB M8 GNG G4[Golgi] -> KLMA 20829 DSB M8 GNG G4 mature[Golgi] in the Golgi. KLMA_20829_DSB_M8_GNG_G4 Mature, no gene assigned.
- KLMA_20830_misf -> KLMA_20830_misf_G1 in the endoplasmic reticulum. KLMA_20830_ERAD2B, no gene assigned.
- KLMA_20830_misf_G1 -> KLMA_20830_misf_G2 in the endoplasmic reticulum. KLMA_20830_ER no real function3, no gene assigned.
- KLMA_20830_misf_G2 -> KLMA_20830_misf_G3 in the endoplasmic reticulum. KLMA_20830_ER no real function4, no gene assigned.
- KLMA_20830_misf_G3 -> KLMA_20830_misf_G4 in the endoplasmic reticulum. KLMA 20830 GPImisfoldII, no gene assigned.
- KLMA_20830_misf_G4 -> KLMA_20830_misf_G5 in the endoplasmic reticulum. KLMA_20830_Survaliancecplx formation of misfoled protein_Yos9p_Hrd3p_Hrd1p_Usa1p_Der1p, no gene assigned.
- KLMA 20830 misf G6 -> KLMA 20830 misfolding in the cytoplasm. KLMA 20830 ERAD sec Dsk2p Rad23p Uba1p complex, no gene assigned.
- KLMA 20830 misfolding -> KLMA 20830 subunit in the cytoplasm. KLMA_20830_degradation_misfolding_c, no gene assigned.
- 754 ATP + 754 H2O + KLMA 20830 subunit -> 754 H+ + 754 ADP + 754 phosphate + 42 L-glycine + 53 L-serine + 25 L-glutamate + 14 L-glutamine + 18 L-aspartate + 46 L-alanine + 28 L-asparagine + 24 L-arginine + 27 L-threonine + 11 L-cysteine + 7 L-tryptophan + 21 L-methionine + 44 L-leucine + 42 L-valine + 41 L-isoleucine + 31 L-lysine + 24 L-proline + 10 L-histidine + 43 L-phenylalanine + 30 L-tyrosine in the cytoplasm. r_KLMA_20830_subunit_degradation, no gene assigned.
- KLMA_20830_misf -> KLMA_20830_misf2 in the endoplasmic reticulum. KLMA_20830_cycle_accumulation, no gene assigned.
- KLMA_20830[Golgi] -> KLMA 20830 mature[Golgi] in the Golgi. KLMA_20830 Mature, no gene assigned.
- KLMA_20833_M9_misf -> KLMA_20833_M9_misf_G1 in the endoplasmic reticulum. KLMA 20833 M9 ERAD2B, no gene assigned.
- KLMA_20833_M9_misf_G3 -> KLMA_20833_M9_misf_G4 in the endoplasmic reticulum. KLMA 20833 M9 GPImisfoldII, no gene assigned.
- KLMA_20833_M9_misf_G4 -> KLMA_20833_M9_misf_G5 in the endoplasmic reticulum. KLMA_20833_M9_Survaliancecplx formation of misfoled protein_Yos9p_Hrd3p_Hrd1p_Usa1p_Der1p, no gene assigned.
- KLMA 20833 misfolding -> KLMA 20833 subunit in the cytoplasm. KLMA_20833_degradation_misfolding_c, no gene assigned.
- 668 ATP + 668 H2O + KLMA 20833 subunit -> 668 H+ + 668 ADP + 668 phosphate + 31 L-glycine + 61 L-serine + 20 L-glutamate + 9 L-glutamine + 13 L-aspartate + 42 L-alanine + 16 L-asparagine + 20 L-arginine + 32 L-threonine + 10 L-cysteine + 11 L-tryptophan + 17 L-methionine + 57 L-leucine + 44 L-valine + 37 L-isoleucine + 19 L-lysine + 18 L-proline + 9 L-histidine + 31 L-phenylalanine + 18 L-tyrosine in the cytoplasm. r_KLMA_20833_subunit_degradation, no gene assigned.
- KLMA_20833_M9_misf -> KLMA_20833_M9_misf2 in the endoplasmic reticulum. KLMA 20833 M9 cycle accumulation, no gene assigned.
- 2 GDP-alpha-D-mannose[Golgi] + KLMA 20833 M8[Golgi] -> 2 GDP[Golgi] + KLMA 20833 M8 GNG G1[Golgi] in the Golgi. KLMA 20833 M8 GLNG Golgi N linked glycosylation I sec Och1p complex, no gene assigned.
- 2 GDP-alpha-D-mannose[Golgi] + KLMA 20833 M8 GNG G1[Golgi] -> 2 GDP[Golgi] + KLMA 20833 M8 GNG G2[Golgi] in the Golgi. KLMA 20833 M8 GLNG Golgi N linked glycosylation II sec MPOLI complex, no gene assigned.
- 15.6 GDP-alpha-D-mannose[Golgi] + KLMA 20833 M8 GNG G2[Golgi] -> 15.6 GDP[Golgi] + KLMA 20833 M8 GNG G3[Golgi] in the Golgi. KLMA 20833 M8 GLNG Golgi N linked glycosylation III sec MPoLII complex, no gene assigned.
- 2 GDP-alpha-D-mannose[Golgi] + KLMA 20833 M8 GNG G3[Golgi] -> 2 GDP[Golgi] + KLMA 20833 M8 GNG G4[Golgi] in the Golgi. KLMA 20833 M8 GLNG Golgi N linked glycosylation II sec Mnn1p Mnn2p Mnn5p complex, no gene assigned.
- KLMA 20833 M8 GNG G4[Golgi] -> KLMA 20833 M8 GNG G4 mature[Golgi] in the Golgi. KLMA_20833_M8_GNG_G4 Mature, no gene assigned.
- KLMA_30001_M9_misf -> KLMA_30001_M9_misf_G1 in the endoplasmic reticulum. KLMA 30001 M9 ERAD2B, no gene assigned.
- KLMA_30001_M9_misf_G3 -> KLMA_30001_M9_misf_G4 in the endoplasmic reticulum. KLMA 30001 M9 GPImisfoldII, no gene assigned.
- KLMA_30001_M9_misf_G4 -> KLMA_30001_M9_misf_G5 in the endoplasmic reticulum. KLMA_30001_M9_Survaliancecplx formation of misfoled protein_Yos9p_Hrd3p_Hrd1p_Usa1p_Der1p, no gene assigned.
- KLMA 30001 misfolding -> KLMA 30001 subunit in the cytoplasm. KLMA_30001_degradation_misfolding_c, no gene assigned.
- 709 ATP + 709 H2O + KLMA 30001 subunit -> 709 H+ + 709 ADP + 709 phosphate + 48 L-glycine + 44 L-serine + 20 L-glutamate + 16 L-glutamine + 13 L-aspartate + 54 L-alanine + 18 L-asparagine + 13 L-arginine + 25 L-threonine + 10 L-cysteine + 4 L-tryptophan + 21 L-methionine + 57 L-leucine + 55 L-valine + 41 L-isoleucine + 27 L-lysine + 15 L-proline + 7 L-histidine + 38 L-phenylalanine + 21 L-tyrosine in the cytoplasm. r_KLMA_30001_subunit_degradation, no gene assigned.
- KLMA_30001_M9_misf -> KLMA_30001_M9_misf2 in the endoplasmic reticulum. KLMA 30001 M9 cycle accumulation, no gene assigned.
- 3 GDP-alpha-D-mannose[Golgi] + KLMA 30001 M8[Golgi] -> 3 GDP[Golgi] + KLMA 30001 M8 GNG G1[Golgi] in the Golgi. KLMA 30001 M8 GLNG Golgi N linked glycosylation I sec Och1p complex, no gene assigned.
- 3 GDP-alpha-D-mannose[Golgi] + KLMA 30001 M8 GNG G1[Golgi] -> 3 GDP[Golgi] + KLMA 30001 M8 GNG G2[Golgi] in the Golgi. KLMA 30001 M8 GLNG Golgi N linked glycosylation II sec MPOLI complex, no gene assigned.
- 23.4 GDP-alpha-D-mannose[Golgi] + KLMA 30001 M8 GNG G2[Golgi] -> 23.4 GDP[Golgi] + KLMA 30001 M8 GNG G3[Golgi] in the Golgi. KLMA 30001 M8 GLNG Golgi N linked glycosylation III sec MPoLII complex, no gene assigned.
- 3 GDP-alpha-D-mannose[Golgi] + KLMA 30001 M8 GNG G3[Golgi] -> 3 GDP[Golgi] + KLMA 30001 M8 GNG G4[Golgi] in the Golgi. KLMA 30001 M8 GLNG Golgi N linked glycosylation II sec Mnn1p Mnn2p Mnn5p complex, no gene assigned.
- KLMA 30001 M8 GNG G4[Golgi] -> KLMA 30001 M8 GNG G4 mature[Golgi] in the Golgi. KLMA_30001_M8_GNG_G4 Mature, no gene assigned.
- KLMA_30010_misf -> KLMA_30010_misf_G1 in the endoplasmic reticulum. KLMA_30010_ERAD2B, no gene assigned.
- KLMA_30010_misf_G1 -> KLMA_30010_misf_G2 in the endoplasmic reticulum. KLMA_30010_ER no real function3, no gene assigned.
- KLMA_30010_misf_G2 -> KLMA_30010_misf_G3 in the endoplasmic reticulum. KLMA_30010_ER no real function4, no gene assigned.
- KLMA_30010_misf_G3 -> KLMA_30010_misf_G4 in the endoplasmic reticulum. KLMA 30010 GPImisfoldII, no gene assigned.
- KLMA_30010_misf_G4 -> KLMA_30010_misf_G5 in the endoplasmic reticulum. KLMA_30010_Survaliancecplx formation of misfoled protein_Yos9p_Hrd3p_Hrd1p_Usa1p_Der1p, no gene assigned.
- KLMA 30010 misf G6 -> KLMA 30010 misfolding in the cytoplasm. KLMA 30010 ERAD sec Dsk2p Rad23p Uba1p complex, no gene assigned.
- KLMA 30010 misfolding -> KLMA 30010 subunit in the cytoplasm. KLMA_30010_degradation_misfolding_c, no gene assigned.
- 763 ATP + 763 H2O + KLMA 30010 subunit -> 763 H+ + 763 ADP + 763 phosphate + 43 L-glycine + 49 L-serine + 31 L-glutamate + 16 L-glutamine + 20 L-aspartate + 49 L-alanine + 28 L-asparagine + 22 L-arginine + 30 L-threonine + 9 L-cysteine + 8 L-tryptophan + 19 L-methionine + 58 L-leucine + 43 L-valine + 37 L-isoleucine + 32 L-lysine + 19 L-proline + 9 L-histidine + 39 L-phenylalanine + 27 L-tyrosine in the cytoplasm. r_KLMA_30010_subunit_degradation, no gene assigned.
- KLMA_30010_misf -> KLMA_30010_misf2 in the endoplasmic reticulum. KLMA_30010_cycle_accumulation, no gene assigned.
- KLMA_30010[Golgi] -> KLMA 30010 mature[Golgi] in the Golgi. KLMA_30010 Mature, no gene assigned.
- KLMA 30013 peptide -> KLMA 30013 folding in the mitochondrion. KLMA_30013 folding into m, no gene assigned.
- KLMA 30013 folding -> KLMA 30013 misfolding in the mitochondrion. KLMA_30013 Misfolding, no gene assigned.
- KLMA 30013 misfolding -> KLMA 30013 subunit in the mitochondrion. KLMA_30013 Misfolding, no gene assigned.
- KLMA_30017_misf -> KLMA_30017_misf_G1 in the endoplasmic reticulum. KLMA_30017_ERAD2B, no gene assigned.
- KLMA_30017_misf_G1 -> KLMA_30017_misf_G2 in the endoplasmic reticulum. KLMA_30017_ER no real function3, no gene assigned.
- KLMA_30017_misf_G2 -> KLMA_30017_misf_G3 in the endoplasmic reticulum. KLMA_30017_ER no real function4, no gene assigned.
- KLMA_30017_misf_G3 -> KLMA_30017_misf_G4 in the endoplasmic reticulum. KLMA 30017 GPImisfoldII, no gene assigned.
- KLMA_30017_misf_G4 -> KLMA_30017_misf_G5 in the endoplasmic reticulum. KLMA_30017_Survaliancecplx formation of misfoled protein_Yos9p_Hrd3p_Hrd1p_Usa1p_Der1p, no gene assigned.
- KLMA 30017 misf G6 -> KLMA 30017 misfolding in the cytoplasm. KLMA 30017 ERAD sec Dsk2p Rad23p Uba1p complex, no gene assigned.
- KLMA 30017 misfolding -> KLMA 30017 subunit in the cytoplasm. KLMA_30017_degradation_misfolding_c, no gene assigned.
- 739 ATP + 739 H2O + KLMA 30017 subunit -> 739 H+ + 739 ADP + 739 phosphate + 41 L-glycine + 48 L-serine + 22 L-glutamate + 12 L-glutamine + 16 L-aspartate + 45 L-alanine + 23 L-asparagine + 22 L-arginine + 34 L-threonine + 12 L-cysteine + 11 L-tryptophan + 16 L-methionine + 43 L-leucine + 45 L-valine + 61 L-isoleucine + 20 L-lysine + 24 L-proline + 10 L-histidine + 41 L-phenylalanine + 24 L-tyrosine in the cytoplasm. r_KLMA_30017_subunit_degradation, no gene assigned.
- KLMA_30017_misf -> KLMA_30017_misf2 in the endoplasmic reticulum. KLMA_30017_cycle_accumulation, no gene assigned.
- KLMA_30017[Golgi] -> KLMA 30017 mature[Golgi] in the Golgi. KLMA_30017 Mature, no gene assigned.
- KLMA_30019_M9_misf -> KLMA_30019_M9_misf_G1 in the endoplasmic reticulum. KLMA 30019 M9 ERAD2B, no gene assigned.
- KLMA_30019_M9_misf_G3 -> KLMA_30019_M9_misf_G4 in the endoplasmic reticulum. KLMA 30019 M9 GPImisfoldII, no gene assigned.
- KLMA_30019_M9_misf_G4 -> KLMA_30019_M9_misf_G5 in the endoplasmic reticulum. KLMA_30019_M9_Survaliancecplx formation of misfoled protein_Yos9p_Hrd3p_Hrd1p_Usa1p_Der1p, no gene assigned.
- KLMA 30019 misfolding -> KLMA 30019 subunit in the cytoplasm. KLMA_30019_degradation_misfolding_c, no gene assigned.
- 670 ATP + 670 H2O + KLMA 30019 subunit -> 670 H+ + 670 ADP + 670 phosphate + 31 L-glycine + 44 L-serine + 41 L-glutamate + 12 L-glutamine + 36 L-aspartate + 22 L-alanine + 22 L-asparagine + 23 L-arginine + 31 L-threonine + L-cysteine + 9 L-tryptophan + 2 L-methionine + 38 L-leucine + 38 L-valine + 36 L-isoleucine + 43 L-lysine + 28 L-proline + 11 L-histidine + 31 L-phenylalanine + 18 L-tyrosine in the cytoplasm. r_KLMA_30019_subunit_degradation, no gene assigned.
- KLMA_30019_M9_misf -> KLMA_30019_M9_misf2 in the endoplasmic reticulum. KLMA 30019 M9 cycle accumulation, no gene assigned.
- 2 GDP-alpha-D-mannose[Golgi] + KLMA 30019 M8[Golgi] -> 2 GDP[Golgi] + KLMA 30019 M8 GNG G1[Golgi] in the Golgi. KLMA 30019 M8 GLNG Golgi N linked glycosylation I sec Och1p complex, no gene assigned.
- 2 GDP-alpha-D-mannose[Golgi] + KLMA 30019 M8 GNG G1[Golgi] -> 2 GDP[Golgi] + KLMA 30019 M8 GNG G2[Golgi] in the Golgi. KLMA 30019 M8 GLNG Golgi N linked glycosylation II sec MPOLI complex, no gene assigned.
- 15.6 GDP-alpha-D-mannose[Golgi] + KLMA 30019 M8 GNG G2[Golgi] -> 15.6 GDP[Golgi] + KLMA 30019 M8 GNG G3[Golgi] in the Golgi. KLMA 30019 M8 GLNG Golgi N linked glycosylation III sec MPoLII complex, no gene assigned.
- 2 GDP-alpha-D-mannose[Golgi] + KLMA 30019 M8 GNG G3[Golgi] -> 2 GDP[Golgi] + KLMA 30019 M8 GNG G4[Golgi] in the Golgi. KLMA 30019 M8 GLNG Golgi N linked glycosylation II sec Mnn1p Mnn2p Mnn5p complex, no gene assigned.
- KLMA 30019 M8 GNG G4[Golgi] -> KLMA 30019 M8 GNG G4 mature[Golgi] in the Golgi. KLMA_30019_M8_GNG_G4 Mature, no gene assigned.
- KLMA_30028_OG_M1_M9_misf -> KLMA_30028_OG_M1_M9_misf_G1 in the endoplasmic reticulum. KLMA 30028 OG M1 M9 ERAD2B, no gene assigned.
- KLMA_30028_OG_M1_M9_misf_G3 -> KLMA_30028_OG_M1_M9_misf_G4 in the endoplasmic reticulum. KLMA 30028 OG M1 M9 GPImisfoldII, no gene assigned.
- KLMA_30028_OG_M1_M9_misf_G4 -> KLMA_30028_OG_M1_M9_misf_G5 in the endoplasmic reticulum. KLMA 30028 OG M1 M9 sec Cue1p Ubc6p Ubc7p Hrd1p Hrd3p Der1p complex, no gene assigned.
- KLMA_30028_OG_M1_M9_misf_G4 -> KLMA_30028_OG_M1_M9_misf_G5 in the endoplasmic reticulum. KLMA 30028 OG M1 M9 ERADM2 sec Cue1p Ubc6p Ubc7p Doa10p complex, no gene assigned.
- KLMA 30028 misfolding -> KLMA 30028 subunit in the cytoplasm. KLMA_30028_degradation_misfolding_c, no gene assigned.
- 782 ATP + 782 H2O + KLMA 30028 subunit -> 782 H+ + 782 ADP + 782 phosphate + 33 L-glycine + 35 L-serine + 31 L-glutamate + 24 L-glutamine + 38 L-aspartate + 37 L-alanine + 44 L-asparagine + 30 L-arginine + 31 L-threonine + 5 L-cysteine + 8 L-tryptophan + 12 L-methionine + 54 L-leucine + 54 L-valine + 30 L-isoleucine + 38 L-lysine + 21 L-proline + 18 L-histidine + 32 L-phenylalanine + 28 L-tyrosine in the cytoplasm. r_KLMA_30028_subunit_degradation, no gene assigned.
- KLMA_30028_OG_M1_M9_misf -> KLMA_30028_OG_M1_M9_misf2 in the endoplasmic reticulum. KLMA 30028 OG M1 M9 cycle accumulation, no gene assigned.
- 2 GDP-alpha-D-mannose[Golgi] + KLMA 30028 OG M1 M8[Golgi] -> 2 GDP[Golgi] + KLMA 30028 OG M1 M8 GNG G1[Golgi] in the Golgi. KLMA 30028 OG M1 M8 GLNG Golgi N linked glycosylation I sec Och1p complex, no gene assigned.
- 2 GDP-alpha-D-mannose[Golgi] + KLMA 30028 OG M1 M8 GNG G1[Golgi] -> 2 GDP[Golgi] + KLMA 30028 OG M1 M8 GNG G2[Golgi] in the Golgi. KLMA 30028 OG M1 M8 GLNG Golgi N linked glycosylation II sec MPOLI complex, no gene assigned.
- 15.6 GDP-alpha-D-mannose[Golgi] + KLMA 30028 OG M1 M8 GNG G2[Golgi] -> 15.6 GDP[Golgi] + KLMA 30028 OG M1 M8 GNG G3[Golgi] in the Golgi. KLMA 30028 OG M1 M8 GLNG Golgi N linked glycosylation III sec MPoLII complex, no gene assigned.
- 2 GDP-alpha-D-mannose[Golgi] + KLMA 30028 OG M1 M8 GNG G3[Golgi] -> 2 GDP[Golgi] + KLMA 30028 OG M1 M8 GNG G4[Golgi] in the Golgi. KLMA 30028 OG M1 M8 GLNG Golgi N linked glycosylation II sec Mnn1p Mnn2p Mnn5p complex, no gene assigned.
- 6 GDP-alpha-D-mannose[Golgi] + KLMA 30028 OG M1 M8 GNG G4[Golgi] -> 6 GDP[Golgi] + KLMA 30028 OG M1 M8 GNG G4 GOG G1[Golgi] in the Golgi. KLMA 30028 OG M1 M8 GNG G4 GLOG Golgi O linked manosylation I sec Kre2p ktr1p ktr3p complex, no gene assigned.
- 4 GDP-alpha-D-mannose[Golgi] + KLMA 30028 OG M1 M8 GNG G4 GOG G1[Golgi] -> 4 GDP[Golgi] + KLMA 30028 OG M1 M8 GNG G4 GOG G2[Golgi] in the Golgi. KLMA 30028 OG M1 M8 GNG G4 GLOG Golgi O linked manosylation II sec Mnn1p complex, no gene assigned.
- KLMA 30028 OG M1 M8 GNG G4 GOG G2[Golgi] -> KLMA 30028 OG M1 M8 GNG G4 GOG G2 mature[Golgi] in the Golgi. KLMA_30028_OG_M1_M8_GNG_G4_GOG_G2 Mature, no gene assigned.
- KLMA_30028_mature -> KLMA_30028_folding in the endoplasmic reticulum. KLMA_30028_OG_M1_M8_GNG_G4_GOG_G2_mature_GLER3_final demand, no gene assigned.
- KLMA_30031_OG_M1_M9_misf -> KLMA_30031_OG_M1_M9_misf_G1 in the endoplasmic reticulum. KLMA 30031 OG M1 M9 ERAD2B, no gene assigned.
- KLMA_30031_OG_M1_M9_misf_G3 -> KLMA_30031_OG_M1_M9_misf_G4 in the endoplasmic reticulum. KLMA 30031 OG M1 M9 GPImisfoldII, no gene assigned.
- KLMA_30031_OG_M1_M9_misf_G4 -> KLMA_30031_OG_M1_M9_misf_G5 in the endoplasmic reticulum. KLMA_30031_OG_M1_M9_Survaliancecplx formation of misfoled protein_Yos9p_Hrd3p_Hrd1p_Usa1p_Der1p, no gene assigned.
- KLMA 30031 misfolding -> KLMA 30031 subunit in the cytoplasm. KLMA_30031_degradation_misfolding_c, no gene assigned.
- 496 ATP + 496 H2O + KLMA 30031 subunit -> 496 H+ + 496 ADP + 496 phosphate + 17 L-glycine + 21 L-serine + 26 L-glutamate + 17 L-glutamine + 26 L-aspartate + 26 L-alanine + 21 L-asparagine + 17 L-arginine + 24 L-threonine + 10 L-tryptophan + 7 L-methionine + 33 L-leucine + 25 L-valine + 21 L-isoleucine + 32 L-lysine + 20 L-proline + 8 L-histidine + 22 L-phenylalanine + 10 L-tyrosine in the cytoplasm. r_KLMA_30031_subunit_degradation, no gene assigned.
- KLMA_30031_OG_M1_M9_misf -> KLMA_30031_OG_M1_M9_misf2 in the endoplasmic reticulum. KLMA 30031 OG M1 M9 cycle accumulation, no gene assigned.
- GDP-alpha-D-mannose[Golgi] + KLMA 30031 OG M1 M8[Golgi] -> GDP[Golgi] + KLMA 30031 OG M1 M8 GNG G1[Golgi] in the Golgi. KLMA 30031 OG M1 M8 GLNG Golgi N linked glycosylation I sec Och1p complex, no gene assigned.
- GDP-alpha-D-mannose[Golgi] + KLMA 30031 OG M1 M8 GNG G1[Golgi] -> GDP[Golgi] + KLMA 30031 OG M1 M8 GNG G2[Golgi] in the Golgi. KLMA 30031 OG M1 M8 GLNG Golgi N linked glycosylation II sec MPOLI complex, no gene assigned.
- 7.8 GDP-alpha-D-mannose[Golgi] + KLMA 30031 OG M1 M8 GNG G2[Golgi] -> 7.8 GDP[Golgi] + KLMA 30031 OG M1 M8 GNG G3[Golgi] in the Golgi. KLMA 30031 OG M1 M8 GLNG Golgi N linked glycosylation III sec MPoLII complex, no gene assigned.
- GDP-alpha-D-mannose[Golgi] + KLMA 30031 OG M1 M8 GNG G3[Golgi] -> GDP[Golgi] + KLMA 30031 OG M1 M8 GNG G4[Golgi] in the Golgi. KLMA 30031 OG M1 M8 GLNG Golgi N linked glycosylation II sec Mnn1p Mnn2p Mnn5p complex, no gene assigned.
- 6 GDP-alpha-D-mannose[Golgi] + KLMA 30031 OG M1 M8 GNG G4[Golgi] -> 6 GDP[Golgi] + KLMA 30031 OG M1 M8 GNG G4 GOG G1[Golgi] in the Golgi. KLMA 30031 OG M1 M8 GNG G4 GLOG Golgi O linked manosylation I sec Kre2p ktr1p ktr3p complex, no gene assigned.
- 4 GDP-alpha-D-mannose[Golgi] + KLMA 30031 OG M1 M8 GNG G4 GOG G1[Golgi] -> 4 GDP[Golgi] + KLMA 30031 OG M1 M8 GNG G4 GOG G2[Golgi] in the Golgi. KLMA 30031 OG M1 M8 GNG G4 GLOG Golgi O linked manosylation II sec Mnn1p complex, no gene assigned.
- KLMA 30031 OG M1 M8 GNG G4 GOG G2[Golgi] -> KLMA 30031 OG M1 M8 GNG G4 GOG G2 mature[Golgi] in the Golgi. KLMA_30031_OG_M1_M8_GNG_G4_GOG_G2 Mature, no gene assigned.
- KLMA 30031 OG M1 M8 GNG G4 GOG G2 mature[Golgi] -> KLMA 30031 folding[Golgi] in the Golgi. KLMA 30031 OG M1 M8 GNG G4 GOG G2 mature transportFromGolgiToOthercompartment, no gene assigned.
- KLMA_30034_M9_misf -> KLMA_30034_M9_misf_G1 in the endoplasmic reticulum. KLMA 30034 M9 ERAD2B, no gene assigned.
- KLMA_30034_M9_misf_G3 -> KLMA_30034_M9_misf_G4 in the endoplasmic reticulum. KLMA 30034 M9 GPImisfoldII, no gene assigned.
- KLMA_30034_M9_misf_G4 -> KLMA_30034_M9_misf_G5 in the endoplasmic reticulum. KLMA_30034_M9_Survaliancecplx formation of misfoled protein_Yos9p_Hrd3p_Hrd1p_Usa1p_Der1p, no gene assigned.
- KLMA 30034 misfolding -> KLMA 30034 subunit in the cytoplasm. KLMA_30034_degradation_misfolding_c, no gene assigned.
- 1657 ATP + 1657 H2O + KLMA 30034 subunit -> 1657 H+ + 1657 ADP + 1657 phosphate + 71 L-glycine + 125 L-serine + 65 L-glutamate + 51 L-glutamine + 56 L-aspartate + 78 L-alanine + 56 L-asparagine + 66 L-arginine + 81 L-threonine + 20 L-cysteine + 16 L-tryptophan + 33 L-methionine + 157 L-leucine + 85 L-valine + 100 L-isoleucine + 66 L-lysine + 27 L-proline + 17 L-histidine + 61 L-phenylalanine + 45 L-tyrosine in the cytoplasm. r_KLMA_30034_subunit_degradation, no gene assigned.
- KLMA_30034_M9_misf -> KLMA_30034_M9_misf2 in the endoplasmic reticulum. KLMA 30034 M9 cycle accumulation, no gene assigned.
- 8 GDP-alpha-D-mannose[Golgi] + KLMA 30034 M8[Golgi] -> 8 GDP[Golgi] + KLMA 30034 M8 GNG G1[Golgi] in the Golgi. KLMA 30034 M8 GLNG Golgi N linked glycosylation I sec Och1p complex, no gene assigned.
- 8 GDP-alpha-D-mannose[Golgi] + KLMA 30034 M8 GNG G1[Golgi] -> 8 GDP[Golgi] + KLMA 30034 M8 GNG G2[Golgi] in the Golgi. KLMA 30034 M8 GLNG Golgi N linked glycosylation II sec MPOLI complex, no gene assigned.
- 62.4 GDP-alpha-D-mannose[Golgi] + KLMA 30034 M8 GNG G2[Golgi] -> 62.4 GDP[Golgi] + KLMA 30034 M8 GNG G3[Golgi] in the Golgi. KLMA 30034 M8 GLNG Golgi N linked glycosylation III sec MPoLII complex, no gene assigned.
- 8 GDP-alpha-D-mannose[Golgi] + KLMA 30034 M8 GNG G3[Golgi] -> 8 GDP[Golgi] + KLMA 30034 M8 GNG G4[Golgi] in the Golgi. KLMA 30034 M8 GLNG Golgi N linked glycosylation II sec Mnn1p Mnn2p Mnn5p complex, no gene assigned.
- KLMA 30034 M8 GNG G4[Golgi] -> KLMA 30034 M8 GNG G4 mature[Golgi] in the Golgi. KLMA_30034_M8_GNG_G4 Mature, no gene assigned.
- KLMA_30035_misf -> KLMA_30035_misf_G1 in the endoplasmic reticulum. KLMA_30035_ERAD2B, no gene assigned.
- KLMA_30035_misf_G1 -> KLMA_30035_misf_G2 in the endoplasmic reticulum. KLMA_30035_ER no real function3, no gene assigned.
- KLMA_30035_misf_G2 -> KLMA_30035_misf_G3 in the endoplasmic reticulum. KLMA_30035_ER no real function4, no gene assigned.
- KLMA_30035_misf_G3 -> KLMA_30035_misf_G4 in the endoplasmic reticulum. KLMA 30035 GPImisfoldII, no gene assigned.
- KLMA_30035_misf_G4 -> KLMA_30035_misf_G5 in the endoplasmic reticulum. KLMA 30035 sec Cue1p Ubc6p Ubc7p Hrd1p Hrd3p Der1p complex, no gene assigned.
- KLMA_30035_misf_G4 -> KLMA_30035_misf_G5 in the endoplasmic reticulum. KLMA_30035_ERADM2_sec_Cue1p_Ubc6p_Ubc7p_Doa10p_complex, no gene assigned.
- KLMA 30035 misf G6 -> KLMA 30035 misfolding in the cytoplasm. KLMA 30035 ERAD sec Dsk2p Rad23p Uba1p complex, no gene assigned.
- KLMA 30035 misfolding -> KLMA 30035 subunit in the cytoplasm. KLMA_30035_degradation_misfolding_c, no gene assigned.
- 254 ATP + 254 H2O + KLMA 30035 subunit -> 254 H+ + 254 ADP + 254 phosphate + 16 L-glycine + 12 L-serine + 8 L-glutamate + 5 L-glutamine + 5 L-aspartate + 21 L-alanine + 7 L-asparagine + 7 L-arginine + 11 L-threonine + L-cysteine + L-tryptophan + 7 L-methionine + 25 L-leucine + 10 L-valine + 11 L-isoleucine + 10 L-lysine + 6 L-proline + 5 L-histidine + 14 L-phenylalanine + 15 L-tyrosine in the cytoplasm. r_KLMA_30035_subunit_degradation, no gene assigned.
- KLMA_30035_misf -> KLMA_30035_misf2 in the endoplasmic reticulum. KLMA_30035_cycle_accumulation, no gene assigned.
- KLMA_30035[Golgi] -> KLMA 30035 mature[Golgi] in the Golgi. KLMA_30035 Mature, no gene assigned.
- KLMA_30063_M9_misf -> KLMA_30063_M9_misf_G1 in the endoplasmic reticulum. KLMA 30063 M9 ERAD2B, no gene assigned.
- KLMA_30063_M9_misf_G3 -> KLMA_30063_M9_misf_G4 in the endoplasmic reticulum. KLMA 30063 M9 GPImisfoldII, no gene assigned.
- KLMA_30063_M9_misf_G4 -> KLMA_30063_M9_misf_G5 in the endoplasmic reticulum. KLMA_30063_M9_Survaliancecplx formation of misfoled protein_Yos9p_Hrd3p_Hrd1p_Usa1p_Der1p, no gene assigned.
- KLMA 30063 misfolding -> KLMA 30063 subunit in the cytoplasm. KLMA_30063_degradation_misfolding_c, no gene assigned.
- 504 ATP + 504 H2O + KLMA 30063 subunit -> 504 H+ + 504 ADP + 504 phosphate + 12 L-glycine + 32 L-serine + 19 L-glutamate + 14 L-glutamine + 16 L-aspartate + 17 L-alanine + 13 L-asparagine + 17 L-arginine + 22 L-threonine + 4 L-cysteine + 10 L-tryptophan + 15 L-methionine + 54 L-leucine + 18 L-valine + 26 L-isoleucine + 22 L-lysine + 13 L-proline + 8 L-histidine + 32 L-phenylalanine + 25 L-tyrosine in the cytoplasm. r_KLMA_30063_subunit_degradation, no gene assigned.
- KLMA_30063_M9_misf -> KLMA_30063_M9_misf2 in the endoplasmic reticulum. KLMA 30063 M9 cycle accumulation, no gene assigned.
- GDP-alpha-D-mannose[Golgi] + KLMA 30063 M8[Golgi] -> GDP[Golgi] + KLMA 30063 M8 GNG G1[Golgi] in the Golgi. KLMA 30063 M8 GLNG Golgi N linked glycosylation I sec Och1p complex, no gene assigned.
- GDP-alpha-D-mannose[Golgi] + KLMA 30063 M8 GNG G1[Golgi] -> GDP[Golgi] + KLMA 30063 M8 GNG G2[Golgi] in the Golgi. KLMA 30063 M8 GLNG Golgi N linked glycosylation II sec MPOLI complex, no gene assigned.
- 7.8 GDP-alpha-D-mannose[Golgi] + KLMA 30063 M8 GNG G2[Golgi] -> 7.8 GDP[Golgi] + KLMA 30063 M8 GNG G3[Golgi] in the Golgi. KLMA 30063 M8 GLNG Golgi N linked glycosylation III sec MPoLII complex, no gene assigned.
- GDP-alpha-D-mannose[Golgi] + KLMA 30063 M8 GNG G3[Golgi] -> GDP[Golgi] + KLMA 30063 M8 GNG G4[Golgi] in the Golgi. KLMA 30063 M8 GLNG Golgi N linked glycosylation II sec Mnn1p Mnn2p Mnn5p complex, no gene assigned.
- KLMA 30063 M8 GNG G4[Golgi] -> KLMA 30063 M8 GNG G4 mature[Golgi] in the Golgi. KLMA_30063_M8_GNG_G4 Mature, no gene assigned.
- KLMA_30073_misf -> KLMA_30073_misf_G1 in the endoplasmic reticulum. KLMA_30073_ERAD2B, no gene assigned.
- KLMA_30073_misf_G1 -> KLMA_30073_misf_G2 in the endoplasmic reticulum. KLMA_30073_ER no real function3, no gene assigned.
- KLMA_30073_misf_G2 -> KLMA_30073_misf_G3 in the endoplasmic reticulum. KLMA_30073_ER no real function4, no gene assigned.
- KLMA_30073_misf_G3 -> KLMA_30073_misf_G4 in the endoplasmic reticulum. KLMA 30073 GPImisfoldII, no gene assigned.
- KLMA_30073_misf_G4 -> KLMA_30073_misf_G5 in the endoplasmic reticulum. KLMA_30073_Survaliancecplx formation of misfoled protein_Yos9p_Hrd3p_Hrd1p_Usa1p_Der1p, no gene assigned.
- KLMA 30073 misf G6 -> KLMA 30073 misfolding in the cytoplasm. KLMA 30073 ERAD sec Dsk2p Rad23p Uba1p complex, no gene assigned.
- KLMA 30073 misfolding -> KLMA 30073 subunit in the cytoplasm. KLMA_30073_degradation_misfolding_c, no gene assigned.
- 752 ATP + 752 H2O + KLMA 30073 subunit -> 752 H+ + 752 ADP + 752 phosphate + 56 L-glycine + 41 L-serine + 27 L-glutamate + 12 L-glutamine + 14 L-aspartate + 46 L-alanine + 37 L-asparagine + 11 L-arginine + 24 L-threonine + 7 L-cysteine + 12 L-tryptophan + 9 L-methionine + 50 L-leucine + 55 L-valine + 54 L-isoleucine + 31 L-lysine + 21 L-proline + 7 L-histidine + 40 L-phenylalanine + 26 L-tyrosine in the cytoplasm. r_KLMA_30073_subunit_degradation, no gene assigned.
- KLMA_30073_misf -> KLMA_30073_misf2 in the endoplasmic reticulum. KLMA_30073_cycle_accumulation, no gene assigned.
- KLMA_30073[Golgi] -> KLMA 30073 mature[Golgi] in the Golgi. KLMA_30073 Mature, no gene assigned.
- KLMA 30089 peptide -> KLMA 30089 folding in the mitochondrion. KLMA_30089 folding into m, no gene assigned.
- KLMA 30089 folding -> KLMA 30089 misfolding in the mitochondrion. KLMA_30089 Misfolding, no gene assigned.
- KLMA 30089 misfolding -> KLMA 30089 subunit in the mitochondrion. KLMA_30089 Misfolding, no gene assigned.
- KLMA_30093_M9_misf -> KLMA_30093_M9_misf_G1 in the endoplasmic reticulum. KLMA 30093 M9 ERAD2B, no gene assigned.
- KLMA_30093_M9_misf_G3 -> KLMA_30093_M9_misf_G4 in the endoplasmic reticulum. KLMA 30093 M9 GPImisfoldII, no gene assigned.
- KLMA_30093_M9_misf_G4 -> KLMA_30093_M9_misf_G5 in the endoplasmic reticulum. KLMA_30093_M9_Survaliancecplx formation of misfoled protein_Yos9p_Hrd3p_Hrd1p_Usa1p_Der1p, no gene assigned.
- KLMA 30093 misfolding -> KLMA 30093 subunit in the cytoplasm. KLMA_30093_degradation_misfolding_c, no gene assigned.
- 387 ATP + 387 H2O + KLMA 30093 subunit -> 387 H+ + 387 ADP + 387 phosphate + 32 L-glycine + 19 L-serine + 8 L-glutamate + 13 L-glutamine + 6 L-aspartate + 23 L-alanine + 19 L-asparagine + 12 L-arginine + 18 L-threonine + 4 L-cysteine + L-tryptophan + 7 L-methionine + 27 L-leucine + 26 L-valine + 24 L-isoleucine + 15 L-lysine + 9 L-proline + 6 L-histidine + 17 L-phenylalanine + 13 L-tyrosine in the cytoplasm. r_KLMA_30093_subunit_degradation, no gene assigned.
- KLMA_30093_M9_misf -> KLMA_30093_M9_misf2 in the endoplasmic reticulum. KLMA 30093 M9 cycle accumulation, no gene assigned.
- 2 GDP-alpha-D-mannose[Golgi] + KLMA 30093 M8[Golgi] -> 2 GDP[Golgi] + KLMA 30093 M8 GNG G1[Golgi] in the Golgi. KLMA 30093 M8 GLNG Golgi N linked glycosylation I sec Och1p complex, no gene assigned.
- 2 GDP-alpha-D-mannose[Golgi] + KLMA 30093 M8 GNG G1[Golgi] -> 2 GDP[Golgi] + KLMA 30093 M8 GNG G2[Golgi] in the Golgi. KLMA 30093 M8 GLNG Golgi N linked glycosylation II sec MPOLI complex, no gene assigned.
- 15.6 GDP-alpha-D-mannose[Golgi] + KLMA 30093 M8 GNG G2[Golgi] -> 15.6 GDP[Golgi] + KLMA 30093 M8 GNG G3[Golgi] in the Golgi. KLMA 30093 M8 GLNG Golgi N linked glycosylation III sec MPoLII complex, no gene assigned.
- 2 GDP-alpha-D-mannose[Golgi] + KLMA 30093 M8 GNG G3[Golgi] -> 2 GDP[Golgi] + KLMA 30093 M8 GNG G4[Golgi] in the Golgi. KLMA 30093 M8 GLNG Golgi N linked glycosylation II sec Mnn1p Mnn2p Mnn5p complex, no gene assigned.
- KLMA 30093 M8 GNG G4[Golgi] -> KLMA 30093 M8 GNG G4 mature[Golgi] in the Golgi. KLMA_30093_M8_GNG_G4 Mature, no gene assigned.
- KLMA 30105 peptide -> KLMA 30105 folding in the mitochondrion. KLMA_30105 folding into m, no gene assigned.
- KLMA 30105 folding -> KLMA 30105 misfolding in the mitochondrion. KLMA_30105 Misfolding, no gene assigned.
- KLMA 30105 misfolding -> KLMA 30105 subunit in the mitochondrion. KLMA_30105 Misfolding, no gene assigned.
- KLMA_30107_GPI_G6_OG_M1_M9_misf -> KLMA_30107_GPI_G6_OG_M1_M9_misf_G1 in the endoplasmic reticulum. KLMA 30107 GPI G6 OG M1 M9 ERAD2B, no gene assigned.
- KLMA_30107_GPI_G6_OG_M1_M9_misf_G4 -> KLMA_30107_GPI_G6_OG_M1_M9_misf_G5 in the endoplasmic reticulum. KLMA 30107 GPI G6 OG M1 M9 sec Cue1p Ubc6p Ubc7p Hrd1p Hrd3p Der1p complex, no gene assigned.
- KLMA_30107_GPI_G6_OG_M1_M9_misf_G4 -> KLMA_30107_GPI_G6_OG_M1_M9_misf_G5 in the endoplasmic reticulum. KLMA 30107 GPI G6 OG M1 M9 ERADM2 sec Cue1p Ubc6p Ubc7p Doa10p complex, no gene assigned.
- KLMA 30107 misfolding -> KLMA 30107 subunit in the cytoplasm. KLMA_30107_degradation_misfolding_c, no gene assigned.
- 650 ATP + 650 H2O + KLMA 30107 subunit -> 650 H+ + 650 ADP + 650 phosphate + 32 L-glycine + 36 L-serine + 35 L-glutamate + 13 L-glutamine + 24 L-aspartate + 33 L-alanine + 19 L-asparagine + 25 L-arginine + 29 L-threonine + 9 L-cysteine + 5 L-tryptophan + 8 L-methionine + 40 L-leucine + 27 L-valine + 46 L-isoleucine + 38 L-lysine + 24 L-proline + 10 L-histidine + 30 L-phenylalanine + 18 L-tyrosine in the cytoplasm. r_KLMA_30107_subunit_degradation, no gene assigned.
- KLMA_30107_GPI_G6_OG_M1_M9_misf -> KLMA_30107_GPI_G6_OG_M1_M9_misf2 in the endoplasmic reticulum. KLMA 30107 GPI G6 OG M1 M9 cycle accumulation, no gene assigned.
- 2 GDP-alpha-D-mannose[Golgi] + KLMA 30107 GPI G6 OG M1 M8[Golgi] -> 2 GDP[Golgi] + KLMA 30107 GPI G6 OG M1 M8 GNG G1[Golgi] in the Golgi. KLMA 30107 GPI G6 OG M1 M8 GLNG Golgi N linked glycosylation I sec Och1p complex, no gene assigned.
- 2 GDP-alpha-D-mannose[Golgi] + KLMA 30107 GPI G6 OG M1 M8 GNG G1[Golgi] -> 2 GDP[Golgi] + KLMA 30107 GPI G6 OG M1 M8 GNG G2[Golgi] in the Golgi. KLMA 30107 GPI G6 OG M1 M8 GLNG Golgi N linked glycosylation II sec MPOLI complex, no gene assigned.
- 15.6 GDP-alpha-D-mannose[Golgi] + KLMA 30107 GPI G6 OG M1 M8 GNG G2[Golgi] -> 15.6 GDP[Golgi] + KLMA 30107 GPI G6 OG M1 M8 GNG G3[Golgi] in the Golgi. KLMA 30107 GPI G6 OG M1 M8 GLNG Golgi N linked glycosylation III sec MPoLII complex, no gene assigned.